2702.453 (emmamglass/bacterialvaginosis_interactions): Glyoxylate and dicarboxylate metabolism
Organism: Gardnerella vaginalis
3 reactions and 3 genes.
The model file names no subsystems; reactions are grouped by the subsystem or pathway that their identifiers have in BiGG, VMH, KEGG or MetaCyc, so a group may be only a fragment of its pathway.
Identifiers like cgy:CGLY_10085 are KEGG genes, often of other species, which seem to stand in for this genome's matching genes.

1. Phosphoglycolate Phosphatase, Glyoxysomal, EC 3.1.3.18
   2-Phosphoglycolate + H2O => Glycolate + Phosphate  (cytosol)
   Genes: cgy:CGLY_10085 or gva:HMPREF0424_0795

2. Formyltetrahydrofolate Hydrolase, EC 3.5.1.10
   H2O + 10-Formyltetrahydrofolate <=> Formate + H+ + Tetrahydrofolate  (cytosol)
   Genes: hlr:HALLA_02040

3. 3-Oxalomalate Glyoxylate-Lyase (Oxaloacetate-Forming), EC 4.1.3.13
   3-Oxalomalate <=> Glyoxalate + Oxaloacetate  (cytosol)